leucine synthesis in Arabidopsis thaliana
Subsystem of ArabidopsisCoreModel (emilpaulitz/PCM), a genome-scale metabolic model of Arabidopsis thaliana. It holds 24 reactions and 12 genes.

- H2O + Acetyl-Coenzyme A + 3-Methyl-2-oxobutanoate => pmet_2IPMS in the chloroplast. 2-IPM synthase (arm), encoded by MAML-4 or IMS1.
- pmet_2IPMS [chloroplast] + 0.00012626 prot_Q9LPR4 [cytosol] => H+ [chloroplast] + CoA [chloroplast] + 2-Isopropylmalate [chloroplast]. 2-IPM synthase (No1), encoded by MAML-4.
- 2-Isopropylmalate => pmet_3IPMDA1 in the chloroplast. 3-IPM dehydratase (arm), encoded by (AT2G43090 and IIL1) or (IPMI2 and IIL1) or (IPMI1 and IIL1).
- pmet_3IPMDA1 [chloroplast] + 3.4875e-09 prot_Q94AR8 [cytosol] + 3.4875e-09 prot_Q9ZW85 [cytosol] => H2O [chloroplast] + 2-Isopropylmaleate [chloroplast]. 3-IPM dehydratase (No1), encoded by AT2G43090 and IIL1.
- H2O + 2-Isopropylmaleate => pmet_3IPMDA2 in the chloroplast. 3-IPM dehydratase (arm), encoded by (AT2G43090 and IIL1) or (IPMI2 and IIL1) or (IPMI1 and IIL1).
- 3.4875e-09 prot_Q94AR8 [cytosol] + 3.4875e-09 prot_Q9ZW85 [cytosol] + pmet_3IPMDA2 [chloroplast] => (2R,3S)-3-isopropylmalate [chloroplast]. 3-IPM dehydratase (No1), encoded by AT2G43090 and IIL1.
- NAD+ + (2R,3S)-3-isopropylmalate => pmet_3IPMDH in the chloroplast. 3-IPM dehydrogenase (arm), encoded by IMD2 or IMD1 or IMD3.
- pmet_3IPMDH [chloroplast] + 3.0694e-05 prot_P93832 [cytosol] => H+ [chloroplast] + NADH [chloroplast] + 2-Isopropyl-3-oxosuccinate [chloroplast]. 3-IPM dehydrogenase (No1), encoded by IMD2.
- H+ + 2-Isopropyl-3-oxosuccinate => CO2 + 4-Methyl-2-oxopentanoate in the chloroplast. spontaneous, no gene assigned.
- L-Glutamate + 4-Methyl-2-oxopentanoate => pmet_BAATA2 in the chloroplast. B.-chain-aa transaminase (arm), encoded by BCAT3 or BCAT-2 or ATBCAT-5.
- 2.584e-07 prot_Q9M401 [cytosol] + pmet_BAATA2 [chloroplast] => 2-Oxoglutarate [chloroplast] + L-Leucine [chloroplast]. B.-chain-aa transaminase (No1), encoded by BCAT3.
- 2-Oxoglutarate + L-Leucine => pmet_BAATA2_h_REV in the chloroplast. B.-chain-aa transaminase (reversible) (arm), encoded by BCAT3 or BCAT-2 or ATBCAT-5.
- 2.2957e-06 prot_Q9M401 [cytosol] + pmet_BAATA2_h_REV [chloroplast] => L-Glutamate [chloroplast] + 4-Methyl-2-oxopentanoate [chloroplast]. B.-chain-aa transaminase (reversible) (No1), encoded by BCAT3.
- 2.2957e-06 prot_Q9M439 [cytosol] + pmet_BAATA2_h_REV [chloroplast] => L-Glutamate [chloroplast] + 4-Methyl-2-oxopentanoate [chloroplast]. B.-chain-aa transaminase (reversible) (No2), encoded by BCAT-2.
- 2.2957e-06 prot_Q9FYA6 [cytosol] + pmet_BAATA2_h_REV [chloroplast] => L-Glutamate [chloroplast] + 4-Methyl-2-oxopentanoate [chloroplast]. B.-chain-aa transaminase (reversible) (No3), encoded by ATBCAT-5.
- 2.584e-07 prot_Q9M439 [cytosol] + pmet_BAATA2 [chloroplast] => 2-Oxoglutarate [chloroplast] + L-Leucine [chloroplast]. B.-chain-aa transaminase (No2), encoded by BCAT-2.
- 2.584e-07 prot_Q9FYA6 [cytosol] + pmet_BAATA2 [chloroplast] => 2-Oxoglutarate [chloroplast] + L-Leucine [chloroplast]. B.-chain-aa transaminase (No3), encoded by ATBCAT-5.
- pmet_3IPMDH [chloroplast] + 3.0694e-05 prot_Q9FMT1 [cytosol] => H+ [chloroplast] + NADH [chloroplast] + 2-Isopropyl-3-oxosuccinate [chloroplast]. 3-IPM dehydrogenase (No2), encoded by IMD1.
- pmet_3IPMDH [chloroplast] + 3.0694e-05 prot_Q9SA14 [cytosol] => H+ [chloroplast] + NADH [chloroplast] + 2-Isopropyl-3-oxosuccinate [chloroplast]. 3-IPM dehydrogenase (No3), encoded by IMD3.
- 3.4875e-09 prot_Q94AR8 [cytosol] + 3.4875e-09 prot_Q9ZW84 [cytosol] + pmet_3IPMDA2 [chloroplast] => (2R,3S)-3-isopropylmalate [chloroplast]. 3-IPM dehydratase (No2), encoded by IPMI2 and IIL1.
- 3.4875e-09 prot_Q94AR8 [cytosol] + 3.4875e-09 prot_Q9LYT7 [cytosol] + pmet_3IPMDA2 [chloroplast] => (2R,3S)-3-isopropylmalate [chloroplast]. 3-IPM dehydratase (No3), encoded by IPMI1 and IIL1.
- pmet_3IPMDA1 [chloroplast] + 3.4875e-09 prot_Q94AR8 [cytosol] + 3.4875e-09 prot_Q9ZW84 [cytosol] => H2O [chloroplast] + 2-Isopropylmaleate [chloroplast]. 3-IPM dehydratase (No2), encoded by IPMI2 and IIL1.
- pmet_3IPMDA1 [chloroplast] + 3.4875e-09 prot_Q94AR8 [cytosol] + 3.4875e-09 prot_Q9LYT7 [cytosol] => H2O [chloroplast] + 2-Isopropylmaleate [chloroplast]. 3-IPM dehydratase (No3), encoded by IPMI1 and IIL1.
- pmet_2IPMS [chloroplast] + 0.00012626 prot_Q9C550 [cytosol] => H+ [chloroplast] + CoA [chloroplast] + 2-Isopropylmalate [chloroplast]. 2-IPM synthase (No2), encoded by IMS1.